One subsystem of Lactobacillus coryniformis subsp. torquens DSM 20004 = KCTC 3535 (Tjmoutinho/Lactobacillus), a genome-scale metabolic model of Loigolactobacillus coryniformis subsp. torquens DSM 20004 = KCTC 3535: 6 reactions and 3 genes.
The model file names no subsystems; reactions are grouped by the subsystem or pathway that their identifiers have in BiGG, VMH, KEGG or MetaCyc, so a group may be only a fragment of its pathway.

1. chenodeoxycholoyltaurine amidohydrolase, EC 3.5.1.24, 3.5.1.74
   H2O + Taurochenodeoxycholate <-> Taurine + Chenodiol  (cytosol)
   Genes: 1423822_._7_._peg_._2527 or 1423822_._7_._peg_._47

2. Taurocholate amidohydrolase, EC 3.5.1.24
   H2O + Taurocholate <-> Taurine + Cholate  (cytosol)
   Genes: 1423822_._7_._peg_._2527 or 1423822_._7_._peg_._47

3. Glycocholate amidohydrolase, EC 3.5.1.24
   H2O + Glycocholate <-> Glycine + Cholate  (cytosol)
   Genes: 1423822_._7_._peg_._2527 or 1423822_._7_._peg_._47

4. Glycochenodeoxycholate amidohydrolase, EC 3.5.1.24
   H2O + Glycochenodeoxycholate <-> Glycine + Chenodiol  (cytosol)
   Genes: 1423822_._7_._peg_._2527 or 1423822_._7_._peg_._47

5. 3alpha,7alpha,12alpha-trihydroxy-5beta-cholanoyl-CoA:propanoyl-CoA C-acyltransferase, EC 2.3.1.176
   Propionyl-CoA + Choloyl-CoA <-> CoA + 3alpha,7alpha,12alpha-Trihydroxy-5beta-24-oxocholestanoyl-CoA  (cytosol)
   Genes: 1423822_._7_._peg_._2502

6. Propanoyl-CoA:acetyl-CoA C-acyltransferase, EC 2.3.1.176
   Propionyl-CoA + Chenodeoxycholoyl-CoA <-> CoA + 3alpha,7alpha-Dihydroxy-5beta-24-oxocholestanoyl-CoA  (cytosol)
   Genes: 1423822_._7_._peg_._2502

Subsystem: Primary bile acid biosynthesis